One subsystem of sc_annotated_hierarchical (weilandtd/flux-transfomer), a genome-scale metabolic model of an organism or community that the file does not name: 3 reactions.
The model file names no subsystems; reactions are grouped by the subsystem or pathway that their identifiers have in BiGG, VMH, KEGG or MetaCyc, so a group may be only a fragment of its pathway.

reaction | equation | compartment | EC | gene rule | PMID
Acetyl-CoA synthetase | acetate + ATP + coenzyme A → acetyl-CoA + AMP + diphosphate | cytosol | 6.2.1.1 | - | -
Oxaloacetate decarboxylase | H+ + oxaloacetate → carbon dioxide + pyruvate | cytosol | 1.1.1.38, 1.1.1.40, 4.1.1.3 | - | -
Pyruvate decarboxylase | H+ + pyruvate → acetaldehyde + carbon dioxide | cytosol | 4.1.1.1 | - | -

Subsystem: Pyruvate metabolism